One subsystem of modelKMX_Humantransferin (edkerk/pcSecYeastSpecies), a genome-scale metabolic model of an organism or community that the file does not name: 21470 reactions and 269 genes (part 51 of 97).
The model file names no subsystems; reactions are grouped by the subsystem or pathway that their identifiers have in BiGG, VMH, KEGG or MetaCyc, so a group may be only a fragment of its pathway.

9667. r_0293_2_fwd_complex_formation
   KLMA_30357_folding [endoplasmic reticulum membrane] -> r 0293 2 fwd complex [cytoplasm]

9668. r_0293_2_rvs_complex_formation
   KLMA_30357_folding [endoplasmic reticulum membrane] -> r 0293 2 rvs complex [cytoplasm]

9669. r_0294_2_fwd_complex_formation
   KLMA_30357_folding [endoplasmic reticulum membrane] -> r 0294 2 fwd complex [cytoplasm]

9670. r_0294_2_rvs_complex_formation
   KLMA_30357_folding [endoplasmic reticulum membrane] -> r 0294 2 rvs complex [cytoplasm]

9671. r_0297_2_fwd_complex_formation
   KLMA_30357_folding [endoplasmic reticulum membrane] -> r 0297 2 fwd complex [cytoplasm]

9672. r_0297_2_rvs_complex_formation
   KLMA_30357_folding [endoplasmic reticulum membrane] -> r 0297 2 rvs complex [cytoplasm]

9673. r_0298_2_fwd_complex_formation
   KLMA_30357_folding [endoplasmic reticulum membrane] -> r 0298 2 fwd complex [cytoplasm]

9674. r_0298_2_rvs_complex_formation
   KLMA_30357_folding [endoplasmic reticulum membrane] -> r 0298 2 rvs complex [cytoplasm]

9675. r_0331_2_fwd_complex_formation
   KLMA_30357_folding [endoplasmic reticulum membrane] -> r 0331 2 fwd complex [cytoplasm]

9676. r_0331_2_rvs_complex_formation
   KLMA_30357_folding [endoplasmic reticulum membrane] -> r 0331 2 rvs complex [cytoplasm]

9677. r_0417_2_fwd_complex_formation
   KLMA_30357_folding [endoplasmic reticulum membrane] -> r 0417 2 fwd complex [cytoplasm]

9678. r_0417_2_rvs_complex_formation
   KLMA_30357_folding [endoplasmic reticulum membrane] -> r 0417 2 rvs complex [cytoplasm]

9679. r_0419_2_fwd_complex_formation
   KLMA_30357_folding [endoplasmic reticulum membrane] -> r 0419 2 fwd complex [cytoplasm]

9680. r_0419_2_rvs_complex_formation
   KLMA_30357_folding [endoplasmic reticulum membrane] -> r 0419 2 rvs complex [cytoplasm]

9681. r_0421_2_fwd_complex_formation
   KLMA_30357_folding [endoplasmic reticulum membrane] -> r 0421 2 fwd complex [cytoplasm]

9682. r_0421_2_rvs_complex_formation
   KLMA_30357_folding [endoplasmic reticulum membrane] -> r 0421 2 rvs complex [cytoplasm]

9683. r_0424_2_complex_formation
   KLMA_30357_folding [endoplasmic reticulum membrane] -> r 0424 2 complex [cytoplasm]

9684. r_0425_complex_formation
   KLMA_30357_folding [endoplasmic reticulum membrane] -> r 0425 complex [cytoplasm]

9685. r_0688_2_fwd_complex_formation
   KLMA_30357_folding [endoplasmic reticulum membrane] -> r 0688 2 fwd complex [cytoplasm]

9686. r_0688_2_rvs_complex_formation
   KLMA_30357_folding [endoplasmic reticulum membrane] -> r 0688 2 rvs complex [cytoplasm]

9687. r_0691_2_fwd_complex_formation
   KLMA_30357_folding [endoplasmic reticulum membrane] -> r 0691 2 fwd complex [cytoplasm]

9688. r_0691_2_rvs_complex_formation
   KLMA_30357_folding [endoplasmic reticulum membrane] -> r 0691 2 rvs complex [cytoplasm]

9689. r_1068_2_fwd_complex_formation
   KLMA_30357_folding [endoplasmic reticulum membrane] -> r 1068 2 fwd complex [cytoplasm]

9690. r_1068_2_rvs_complex_formation
   KLMA_30357_folding [endoplasmic reticulum membrane] -> r 1068 2 rvs complex [cytoplasm]

9691. r_1081_2_fwd_complex_formation
   KLMA_30357_folding [endoplasmic reticulum membrane] -> r 1081 2 fwd complex [cytoplasm]

9692. r_1081_2_rvs_complex_formation
   KLMA_30357_folding [endoplasmic reticulum membrane] -> r 1081 2 rvs complex [cytoplasm]

9693. r_1085_2_fwd_complex_formation
   KLMA_30357_folding [endoplasmic reticulum membrane] -> r 1085 2 fwd complex [cytoplasm]

9694. r_1085_2_rvs_complex_formation
   KLMA_30357_folding [endoplasmic reticulum membrane] -> r 1085 2 rvs complex [cytoplasm]

9695. r_1118_fwd_complex_formation
   KLMA_30357_folding [endoplasmic reticulum membrane] -> r 1118 fwd complex [cytoplasm]

9696. r_1118_rvs_complex_formation
   KLMA_30357_folding [endoplasmic reticulum membrane] -> r 1118 rvs complex [cytoplasm]

9697. KLMA_30378 Signal peptidase
   H2O [cytoplasm] + KLMA 30378 translocate 3 [cytoplasm] -> KLMA_30378 [endoplasmic reticulum] + KLMA_30378_sp [endoplasmic reticulum]

9698. KLMA_30378_OG_EROG_Pmt2p_Pmt5p_Pmt1p_Pmt6p_Pmt4p_Pmt3p_complex ER O-glycosylation
   dolichyl D-mannosyl phosphate [endoplasmic reticulum] + KLMA_30378 [endoplasmic reticulum] -> dolichyl phosphate[endoplasmic reticulum] + KLMA_30378_OG_M1 [endoplasmic reticulum]

9699. KLMA_30378_OG_M1_ERNG_NG_OSTC_complex ER N-glycosylation
   2 Glucose(3)Mannose(9)GlucoseNAc(2)-PP-dolichol [endoplasmic reticulum] + KLMA_30378_OG_M1 [endoplasmic reticulum] -> 2 dolichyl phosphate[endoplasmic reticulum] + KLMA_30378_OG_M1_G3M9 [endoplasmic reticulum]

9700. KLMA_30378_export sp to cytosol
   KLMA_30378_sp [endoplasmic reticulum] -> KLMA 30378 sp [cytoplasm]

9701. KLMA_30378_OG_M1_M9_Survaliancecplx formation of misfoled protein_Yos9p_Hrd1p_Hrd3p
   8 Ubiquitin for Transfer [cytoplasm] + KLMA_30378_OG_M1_M9_misf_G5 [endoplasmic reticulum] -> 8 Ubiquitin [cytoplasm] + KLMA 30378 OG M1 M9 misf G6 [cytoplasm]

9702. KLMA 30378 OG M1 M9 ERAD sec Dsk2p Rad23p Png1p Uba1p complex
   KLMA 30378 OG M1 M9 misf G6 [cytoplasm] -> 4 N-acetyl-alpha-D-glucosamine 1-phosphate [cytoplasm] + 15 D-mannose [endoplasmic reticulum] + KLMA 30378 misfolding [cytoplasm]

9703. KLMA 30378 OG M1 M8 GNG G4 GOG G2 mature LDSV Arf1p Sec3p Sec5p Sec6p Sec8p Sec10p Sec15p Exo70p Exo84p Sec4p Chc1p Clc1p
   H2O [cytoplasm] + GTP [cytoplasm] + KLMA 30378 OG M1 M8 GNG G4 GOG G2 mature[Golgi] [Golgi] -> H+ [cytoplasm] + phosphate [cytoplasm] + GDP [cytoplasm] + KLMA_30378_folding [cell envelope]

9704. r_0877_fwd_complex_formation
   KLMA_30378_folding [cell envelope] -> r 0877 fwd complex [cytoplasm]

9705. r_0877_rvs_complex_formation
   KLMA_30378_folding [cell envelope] -> r 0877 rvs complex [cytoplasm]

9706. r_0878_fwd_complex_formation
   KLMA_30378_folding [cell envelope] -> r 0878 fwd complex [cytoplasm]

9707. r_0878_rvs_complex_formation
   KLMA_30378_folding [cell envelope] -> r 0878 rvs complex [cytoplasm]

9708. r_1173_6_fwd_complex_formation
   KLMA_30378_folding [cell envelope] -> r 1173 6 fwd complex [cytoplasm]

9709. r_1173_6_rvs_complex_formation
   KLMA_30378_folding [cell envelope] -> r 1173 6 rvs complex [cytoplasm]

9710. KLMA_30412 Signal peptidase
   H2O [cytoplasm] + KLMA 30412 translocate 3 [cytoplasm] -> KLMA_30412 [endoplasmic reticulum] + KLMA_30412_sp [endoplasmic reticulum]

9711. KLMA_30412_export sp to cytosol
   KLMA_30412_sp [endoplasmic reticulum] -> KLMA 30412 sp [cytoplasm]

9712. KLMA_30412_Survaliancecplx formation of misfoled protein_Yos9p_Hrd1p_Hrd3p
   8 Ubiquitin for Transfer [cytoplasm] + KLMA_30412_misf_G5 [endoplasmic reticulum] -> 8 Ubiquitin [cytoplasm] + KLMA 30412 misf G6 [cytoplasm]

9713. KLMA 30412 mature LDSV Arf1p Sec3p Sec5p Sec6p Sec8p Sec10p Sec15p Exo70p Exo84p Sec4p Chc1p Clc1p
   H2O [cytoplasm] + GTP [cytoplasm] + KLMA 30412 mature[Golgi] [Golgi] -> H+ [cytoplasm] + phosphate [cytoplasm] + GDP [cytoplasm] + KLMA_30412_folding [cell envelope]

9714. r_0347_complex_formation
   KLMA_30412_folding [cell envelope] -> r 0347 complex [cytoplasm]

9715. r_0404_1_complex_formation
   KLMA_30412_folding [cell envelope] -> r 0404 1 complex [cytoplasm]

9716. r_0405_1_complex_formation
   KLMA_30412_folding [cell envelope] -> r 0405 1 complex [cytoplasm]

9717. r_0406_1_complex_formation
   KLMA_30412_folding [cell envelope] -> r 0406 1 complex [cytoplasm]

9718. KLMA_30418_Post_translation_PSTA_sec_BIP_NEFS_complex
   13 ATP [cytoplasm] + 13 H2O [cytoplasm] + KLMA 30418 translocate 3 [cytoplasm] -> 13 H+ [cytoplasm] + 13 ADP [cytoplasm] + 13 phosphate [cytoplasm] + KLMA_30418 [endoplasmic reticulum]

9719. KLMA_30418_Survaliancecplx formation of misfoled protein_Yos9p_Hrd1p_Hrd3p
   8 Ubiquitin for Transfer [cytoplasm] + KLMA_30418_misf_G5 [endoplasmic reticulum] -> 8 Ubiquitin [cytoplasm] + KLMA 30418 misf G6 [cytoplasm]

9720. KLMA 30418 mature LDSV Arf1p Sec3p Sec5p Sec6p Sec8p Sec10p Sec15p Exo70p Exo84p Sec4p Chc1p Clc1p
   H2O [cytoplasm] + GTP [cytoplasm] + KLMA 30418 mature[Golgi] [Golgi] -> H+ [cytoplasm] + phosphate [cytoplasm] + GDP [cytoplasm] + KLMA_30418_folding [cell envelope]

9721. r_0423_2_complex_formation
   KLMA_30418_folding [cell envelope] -> r 0423 2 complex [cytoplasm]

9722. KLMA_30421_Post_translation_PSTA_sec_BIP_NEFS_complex
   16 ATP [cytoplasm] + 16 H2O [cytoplasm] + KLMA 30421 translocate 3 [cytoplasm] -> 16 H+ [cytoplasm] + 16 ADP [cytoplasm] + 16 phosphate [cytoplasm] + KLMA_30421 [endoplasmic reticulum]

9723. KLMA_30421_ERADM_sec_Sbh1p_Sss1p_Ssh1p_Cdc48p_Ubx2p_Ufd1p_Npl4p_complex
   8 Ubiquitin for Transfer [cytoplasm] + KLMA_30421_misf_G5 [endoplasmic reticulum] -> 8 Ubiquitin [cytoplasm] + KLMA 30421 misf G6 [cytoplasm]

9724. KLMA 30421 mature GLER COPI formation Arf1p Gea1p Gea2p Rer1p Erd2p Cop1p Sec26p Sec27p Sec21p Ret2p Sec28p Ret3p
   2 H2O [cytoplasm] + 2 GTP [cytoplasm] + KLMA 30421 mature[Golgi] [Golgi] -> 2 H+ [cytoplasm] + 2 phosphate [cytoplasm] + 2 GDP [cytoplasm] + KLMA 30421 mature COPI G1 [cytoplasm]

9725. KLMA 30421 mature GLER COPI uncoating and fission Rer1p Ret2p Cop1p Sec27p Sec21p Bet1p
   KLMA 30421 mature COPI G1 [cytoplasm] -> KLMA_30421_mature [endoplasmic reticulum]

9726. Importing KLMA_30424 into m
   KLMA 30424 peptide [cytoplasm] -> KLMA 30424 peptide [mitochondrion]

9727. export KLMA_30424 subunit from m
   KLMA 30424 subunit [mitochondrion] -> KLMA 30424 subunit [cytoplasm]

9728. KLMA_30426_Post_translation_PSTA_sec_BIP_NEFS_complex
   14 ATP [cytoplasm] + 14 H2O [cytoplasm] + KLMA 30426 translocate 3 [cytoplasm] -> 14 H+ [cytoplasm] + 14 ADP [cytoplasm] + 14 phosphate [cytoplasm] + KLMA_30426 [endoplasmic reticulum]

9729. KLMA_30426_ERADM_sec_Sbh1p_Sss1p_Ssh1p_Cdc48p_Ubx2p_Ufd1p_Npl4p_complex
   8 Ubiquitin for Transfer [cytoplasm] + KLMA_30426_misf_G5 [endoplasmic reticulum] -> 8 Ubiquitin [cytoplasm] + KLMA 30426 misf G6 [cytoplasm]

9730. KLMA 30426 mature GLER COPI formation Arf1p Gea1p Gea2p Rer1p Erd2p Cop1p Sec26p Sec27p Sec21p Ret2p Sec28p Ret3p
   2 H2O [cytoplasm] + 2 GTP [cytoplasm] + KLMA 30426 mature[Golgi] [Golgi] -> 2 H+ [cytoplasm] + 2 phosphate [cytoplasm] + 2 GDP [cytoplasm] + KLMA 30426 mature COPI G1 [cytoplasm]

9731. KLMA 30426 mature GLER COPI uncoating and fission Rer1p Ret2p Cop1p Sec27p Sec21p Bet1p
   KLMA 30426 mature COPI G1 [cytoplasm] -> KLMA_30426_mature [endoplasmic reticulum]

9732. KLMA_30430 Signal peptidase
   H2O [cytoplasm] + KLMA 30430 translocate 3 [cytoplasm] -> KLMA_30430 [endoplasmic reticulum] + KLMA_30430_sp [endoplasmic reticulum]

9733. KLMA_30430_ERNG_NG_OSTC_complex ER N-glycosylation
   Glucose(3)Mannose(9)GlucoseNAc(2)-PP-dolichol [endoplasmic reticulum] + KLMA_30430 [endoplasmic reticulum] -> dolichyl phosphate[endoplasmic reticulum] + KLMA_30430_G3M9 [endoplasmic reticulum]

9734. KLMA_30430_export sp to cytosol
   KLMA_30430_sp [endoplasmic reticulum] -> KLMA 30430 sp [cytoplasm]

9735. KLMA 30430 M9 ERADM sec Sbh1p Sss1p Ssh1p Cdc48p Ubx2p Ufd1p Npl4p complex
   8 Ubiquitin for Transfer [cytoplasm] + KLMA_30430_M9_misf_G5 [endoplasmic reticulum] -> 8 Ubiquitin [cytoplasm] + KLMA 30430 M9 misf G6 [cytoplasm]

9736. KLMA 30430 M9 ERAD sec Dsk2p Rad23p Png1p Uba1p complex
   KLMA 30430 M9 misf G6 [cytoplasm] -> 2 N-acetyl-alpha-D-glucosamine 1-phosphate [cytoplasm] + 7 D-mannose [endoplasmic reticulum] + KLMA 30430 misfolding [cytoplasm]

9737. KLMA 30430 M8 GNG G4 mature GLER COPI formation Arf1p Gea1p Gea2p Rer1p Erd2p Cop1p Sec26p Sec27p Sec21p Ret2p Sec28p Ret3p
   2 H2O [cytoplasm] + 2 GTP [cytoplasm] + KLMA 30430 M8 GNG G4 mature[Golgi] [Golgi] -> 2 H+ [cytoplasm] + 2 phosphate [cytoplasm] + 2 GDP [cytoplasm] + KLMA 30430 M8 GNG G4 mature COPI G1 [cytoplasm]

9738. KLMA 30430 M8 GNG G4 mature GLER COPI uncoating and fission Rer1p Ret2p Cop1p Sec27p Sec21p Bet1p
   KLMA 30430 M8 GNG G4 mature COPI G1 [cytoplasm] -> KLMA_30430_mature [endoplasmic reticulum]

9739. KLMA_30456 Signal peptidase
   H2O [cytoplasm] + KLMA 30456 translocate 3 [cytoplasm] -> KLMA_30456 [endoplasmic reticulum] + KLMA_30456_sp [endoplasmic reticulum]

9740. KLMA_30456_OG_EROG_Pmt2p_Pmt5p_Pmt1p_Pmt6p_Pmt4p_Pmt3p_complex ER O-glycosylation
   4 dolichyl D-mannosyl phosphate [endoplasmic reticulum] + KLMA_30456 [endoplasmic reticulum] -> 4 dolichyl phosphate[endoplasmic reticulum] + KLMA_30456_OG_M1 [endoplasmic reticulum]

9741. KLMA_30456_export sp to cytosol
   KLMA_30456_sp [endoplasmic reticulum] -> KLMA 30456 sp [cytoplasm]

9742. KLMA 30456 OG M1 ERADM sec Sbh1p Sss1p Ssh1p Cdc48p Ubx2p Ufd1p Npl4p complex
   8 Ubiquitin for Transfer [cytoplasm] + KLMA_30456_OG_M1_misf_G5 [endoplasmic reticulum] -> 8 Ubiquitin [cytoplasm] + KLMA 30456 OG M1 misf G6 [cytoplasm]

9743. KLMA 30456 OG M1 ERAD sec Dsk2p Rad23p Png1p Uba1p complex
   KLMA 30456 OG M1 misf G6 [cytoplasm] -> 4 D-mannose [endoplasmic reticulum] + KLMA 30456 misfolding [cytoplasm]

9744. KLMA 30456 OG M1 GOG G2 mature GLER COPI formation Arf1p Gea1p Gea2p Rer1p Erd2p Cop1p Sec26p Sec27p Sec21p Ret2p Sec28p Ret3p
   2 H2O [cytoplasm] + 2 GTP [cytoplasm] + KLMA 30456 OG M1 GOG G2 mature[Golgi] [Golgi] -> 2 H+ [cytoplasm] + 2 phosphate [cytoplasm] + 2 GDP [cytoplasm] + KLMA 30456 OG M1 GOG G2 mature COPI G1 [cytoplasm]

9745. KLMA 30456 OG M1 GOG G2 mature GLER COPI uncoating and fission Rer1p Ret2p Cop1p Sec27p Sec21p Bet1p
   KLMA 30456 OG M1 GOG G2 mature COPI G1 [cytoplasm] -> KLMA_30456_mature [endoplasmic reticulum]

9746. KLMA_30461_Post_translation_PSTA_sec_BIP_NEFS_complex
   11 ATP [cytoplasm] + 11 H2O [cytoplasm] + KLMA 30461 translocate 3 [cytoplasm] -> 11 H+ [cytoplasm] + 11 ADP [cytoplasm] + 11 phosphate [cytoplasm] + KLMA_30461 [endoplasmic reticulum]

9747. KLMA_30461_ERADM_sec_Sbh1p_Sss1p_Ssh1p_Cdc48p_Ubx2p_Ufd1p_Npl4p_complex
   8 Ubiquitin for Transfer [cytoplasm] + KLMA_30461_misf_G5 [endoplasmic reticulum] -> 8 Ubiquitin [cytoplasm] + KLMA 30461 misf G6 [cytoplasm]

9748. KLMA 30461 mature GLER COPI formation Arf1p Gea1p Gea2p Rer1p Erd2p Cop1p Sec26p Sec27p Sec21p Ret2p Sec28p Ret3p
   2 H2O [cytoplasm] + 2 GTP [cytoplasm] + KLMA 30461 mature[Golgi] [Golgi] -> 2 H+ [cytoplasm] + 2 phosphate [cytoplasm] + 2 GDP [cytoplasm] + KLMA 30461 mature COPI G1 [cytoplasm]

9749. KLMA 30461 mature GLER COPI uncoating and fission Rer1p Ret2p Cop1p Sec27p Sec21p Bet1p
   KLMA 30461 mature COPI G1 [cytoplasm] -> KLMA_30461_mature [endoplasmic reticulum]

9750. KLMA_30468_Post_translation_PSTA_sec_BIP_NEFS_complex
   11 ATP [cytoplasm] + 11 H2O [cytoplasm] + KLMA 30468 translocate 3 [cytoplasm] -> 11 H+ [cytoplasm] + 11 ADP [cytoplasm] + 11 phosphate [cytoplasm] + KLMA_30468 [endoplasmic reticulum]

9751. KLMA_30468_Survaliancecplx formation of misfoled protein_Yos9p_Hrd1p_Hrd3p
   8 Ubiquitin for Transfer [cytoplasm] + KLMA_30468_misf_G5 [endoplasmic reticulum] -> 8 Ubiquitin [cytoplasm] + KLMA 30468 misf G6 [cytoplasm]

9752. KLMA 30468 mature LDSV Arf1p Sec3p Sec5p Sec6p Sec8p Sec10p Sec15p Exo70p Exo84p Sec4p Chc1p Clc1p
   H2O [cytoplasm] + GTP [cytoplasm] + KLMA 30468 mature[Golgi] [Golgi] -> H+ [cytoplasm] + phosphate [cytoplasm] + GDP [cytoplasm] + KLMA_30468_folding [cell envelope]

9753. r_1025_complex_formation
   KLMA_30468_folding [cell envelope] -> r 1025 complex [cytoplasm]

9754. KLMA_30480_Post_translation_PSTA_sec_BIP_NEFS_complex
   11 ATP [cytoplasm] + 11 H2O [cytoplasm] + KLMA 30480 translocate 3 [cytoplasm] -> 11 H+ [cytoplasm] + 11 ADP [cytoplasm] + 11 phosphate [cytoplasm] + KLMA_30480 [endoplasmic reticulum]

9755. KLMA_30480_Survaliancecplx formation of misfoled protein_Yos9p_Hrd1p_Hrd3p
   8 Ubiquitin for Transfer [cytoplasm] + KLMA_30480_misf_G5 [endoplasmic reticulum] -> 8 Ubiquitin [cytoplasm] + KLMA 30480 misf G6 [cytoplasm]

9756. KLMA 30480 mature LDSV Arf1p Sec3p Sec5p Sec6p Sec8p Sec10p Sec15p Exo70p Exo84p Sec4p Chc1p Clc1p
   H2O [cytoplasm] + GTP [cytoplasm] + KLMA 30480 mature[Golgi] [Golgi] -> H+ [cytoplasm] + phosphate [cytoplasm] + GDP [cytoplasm] + KLMA_30480_folding [cell envelope]

9757. r_0515_fwd_complex_formation
   KLMA_30480_folding [cell envelope] -> r 0515 fwd complex [cytoplasm]

9758. r_0515_rvs_complex_formation
   KLMA_30480_folding [cell envelope] -> r 0515 rvs complex [cytoplasm]

9759. r_0554_2_fwd_complex_formation
   KLMA_30480_folding [cell envelope] -> r 0554 2 fwd complex [cytoplasm]

9760. r_0554_2_rvs_complex_formation
   KLMA_30480_folding [cell envelope] -> r 0554 2 rvs complex [cytoplasm]

9761. KLMA_30485_Post_translation_PSTB_sec_Get1_Get2_complex
   KLMA 30485 translocate 2 [cytoplasm] -> KLMA_30485 [endoplasmic reticulum]

9762. KLMA 30485 GPI G6 OG M1 M9 ERADM sec Sbh1p Sss1p Ssh1p Cdc48p Ubx2p Ufd1p Npl4p complex
   8 Ubiquitin for Transfer [cytoplasm] + KLMA_30485_GPI_G6_OG_M1_M9_misf_G5 [endoplasmic reticulum] -> 8 Ubiquitin [cytoplasm] + KLMA 30485 GPI G6 OG M1 M9 misf G6 [cytoplasm]

9763. KLMA 30485 GPI G6 OG M1 M9 ERAD sec Dsk2p Rad23p Png1p Uba1p complex
   KLMA 30485 GPI G6 OG M1 M9 misf G6 [cytoplasm] -> 6 N-acetyl-alpha-D-glucosamine 1-phosphate [cytoplasm] + 22 D-mannose [endoplasmic reticulum] + KLMA 30485 misfolding [cytoplasm]

9764. KLMA 30485 GPI G6 OG M1 M8 GNG G4 GOG G2 mature GLER COPI formation Arf1p Gea1p Gea2p Rer1p Erd2p Cop1p Sec26p Sec27p Sec21p Ret2p Sec28p Ret3p
   2 H2O [cytoplasm] + 2 GTP [cytoplasm] + KLMA 30485 GPI G6 OG M1 M8 GNG G4 GOG G2 mature[Golgi] [Golgi] -> 2 H+ [cytoplasm] + 2 phosphate [cytoplasm] + 2 GDP [cytoplasm] + KLMA 30485 GPI G6 OG M1 M8 GNG G4 GOG G2 mature COPI G1 [cytoplasm]

9765. KLMA 30485 GPI G6 OG M1 M8 GNG G4 GOG G2 mature GLER COPI uncoating and fission Rer1p Ret2p Cop1p Sec27p Sec21p Bet1p
   KLMA 30485 GPI G6 OG M1 M8 GNG G4 GOG G2 mature COPI G1 [cytoplasm] -> KLMA_30485_mature [endoplasmic reticulum]

9766. KLMA_30485_GPI_G6_OG_M1_M8_GNG_G4_GOG_G2_mature_GLER3_final demand
   KLMA_30485_mature [endoplasmic reticulum] -> KLMA_30485_folding [endoplasmic reticulum membrane]

9767. r_0312_complex_formation
   KLMA_30485_folding [endoplasmic reticulum membrane] -> r 0312 complex [cytoplasm]

9768. r_0329_complex_formation
   KLMA_30485_folding [endoplasmic reticulum membrane] -> r 0329 complex [cytoplasm]

9769. KLMA_30497_Post_translation_PSTA_sec_BIP_NEFS_complex
   45 ATP [cytoplasm] + 45 H2O [cytoplasm] + KLMA 30497 translocate 3 [cytoplasm] -> 45 H+ [cytoplasm] + 45 ADP [cytoplasm] + 45 phosphate [cytoplasm] + KLMA_30497 [endoplasmic reticulum]

9770. KLMA_30497_Survaliancecplx formation of misfoled protein_Yos9p_Hrd1p_Hrd3p
   8 Ubiquitin for Transfer [cytoplasm] + KLMA_30497_misf_G5 [endoplasmic reticulum] -> 8 Ubiquitin [cytoplasm] + KLMA 30497 misf G6 [cytoplasm]

9771. KLMA 30497 mature LDSV Arf1p Sec3p Sec5p Sec6p Sec8p Sec10p Sec15p Exo70p Exo84p Sec4p Chc1p Clc1p
   H2O [cytoplasm] + GTP [cytoplasm] + KLMA 30497 mature[Golgi] [Golgi] -> H+ [cytoplasm] + phosphate [cytoplasm] + GDP [cytoplasm] + KLMA_30497_folding [cell envelope]

9772. r_0112_2_fwd_complex_formation
   KLMA_30497_folding [cell envelope] -> r 0112 2 fwd complex [cytoplasm]

9773. r_0112_2_rvs_complex_formation
   KLMA_30497_folding [cell envelope] -> r 0112 2 rvs complex [cytoplasm]

9774. KLMA_30505 Signal peptidase
   H2O [cytoplasm] + KLMA 30505 translocate 3 [cytoplasm] -> KLMA_30505 [endoplasmic reticulum] + KLMA_30505_sp [endoplasmic reticulum]

9775. KLMA_30505_ERNG_NG_OSTC_complex ER N-glycosylation
   5 Glucose(3)Mannose(9)GlucoseNAc(2)-PP-dolichol [endoplasmic reticulum] + KLMA_30505 [endoplasmic reticulum] -> 5 dolichyl phosphate[endoplasmic reticulum] + KLMA_30505_G3M9 [endoplasmic reticulum]

9776. KLMA_30505_export sp to cytosol
   KLMA_30505_sp [endoplasmic reticulum] -> KLMA 30505 sp [cytoplasm]

9777. KLMA 30505 M9 ERADM sec Sbh1p Sss1p Ssh1p Cdc48p Ubx2p Ufd1p Npl4p complex
   8 Ubiquitin for Transfer [cytoplasm] + KLMA_30505_M9_misf_G5 [endoplasmic reticulum] -> 8 Ubiquitin [cytoplasm] + KLMA 30505 M9 misf G6 [cytoplasm]

9778. KLMA 30505 M9 ERAD sec Dsk2p Rad23p Png1p Uba1p complex
   KLMA 30505 M9 misf G6 [cytoplasm] -> 10 N-acetyl-alpha-D-glucosamine 1-phosphate [cytoplasm] + 35 D-mannose [endoplasmic reticulum] + KLMA 30505 misfolding [cytoplasm]

9779. KLMA 30505 M8 GNG G4 mature GLER COPI formation Arf1p Gea1p Gea2p Rer1p Erd2p Cop1p Sec26p Sec27p Sec21p Ret2p Sec28p Ret3p
   2 H2O [cytoplasm] + 2 GTP [cytoplasm] + KLMA 30505 M8 GNG G4 mature[Golgi] [Golgi] -> 2 H+ [cytoplasm] + 2 phosphate [cytoplasm] + 2 GDP [cytoplasm] + KLMA 30505 M8 GNG G4 mature COPI G1 [cytoplasm]

9780. KLMA 30505 M8 GNG G4 mature GLER COPI uncoating and fission Rer1p Ret2p Cop1p Sec27p Sec21p Bet1p
   KLMA 30505 M8 GNG G4 mature COPI G1 [cytoplasm] -> KLMA_30505_mature [endoplasmic reticulum]

9781. KLMA_30509_Post_translation_PSTA_sec_BIP_NEFS_complex
   14 ATP [cytoplasm] + 14 H2O [cytoplasm] + KLMA 30509 translocate 3 [cytoplasm] -> 14 H+ [cytoplasm] + 14 ADP [cytoplasm] + 14 phosphate [cytoplasm] + KLMA_30509 [endoplasmic reticulum]

9782. KLMA_30509_Survaliancecplx formation of misfoled protein_Yos9p_Hrd1p_Hrd3p
   8 Ubiquitin for Transfer [cytoplasm] + KLMA_30509_misf_G5 [endoplasmic reticulum] -> 8 Ubiquitin [cytoplasm] + KLMA 30509 misf G6 [cytoplasm]

9783. KLMA 30509 mature LDSV Arf1p Sec3p Sec5p Sec6p Sec8p Sec10p Sec15p Exo70p Exo84p Sec4p Chc1p Clc1p
   H2O [cytoplasm] + GTP [cytoplasm] + KLMA 30509 mature[Golgi] [Golgi] -> H+ [cytoplasm] + phosphate [cytoplasm] + GDP [cytoplasm] + KLMA_30509_folding [cell envelope]

9784. r_1318_17_complex_formation
   KLMA_30509_folding [cell envelope] -> r 1318 17 complex [cytoplasm]

9785. r_1319_17_fwd_complex_formation
   KLMA_30509_folding [cell envelope] -> r 1319 17 fwd complex [cytoplasm]

9786. r_1319_17_rvs_complex_formation
   KLMA_30509_folding [cell envelope] -> r 1319 17 rvs complex [cytoplasm]

9787. r_1327_17_complex_formation
   KLMA_30509_folding [cell envelope] -> r 1327 17 complex [cytoplasm]

9788. r_1330_17_complex_formation
   KLMA_30509_folding [cell envelope] -> r 1330 17 complex [cytoplasm]

9789. r_1332_12_complex_formation
   KLMA_30509_folding [cell envelope] -> r 1332 12 complex [cytoplasm]

9790. r_1342_17_complex_formation
   KLMA_30509_folding [cell envelope] -> r 1342 17 complex [cytoplasm]

9791. r_1345_12_complex_formation
   KLMA_30509_folding [cell envelope] -> r 1345 12 complex [cytoplasm]

9792. r_1354_17_complex_formation
   KLMA_30509_folding [cell envelope] -> r 1354 17 complex [cytoplasm]

9793. r_1356_15_complex_formation
   KLMA_30509_folding [cell envelope] -> r 1356 15 complex [cytoplasm]

9794. r_1357_18_complex_formation
   KLMA_30509_folding [cell envelope] -> r 1357 18 complex [cytoplasm]

9795. r_1361_17_complex_formation
   KLMA_30509_folding [cell envelope] -> r 1361 17 complex [cytoplasm]

9796. r_1363_18_complex_formation
   KLMA_30509_folding [cell envelope] -> r 1363 18 complex [cytoplasm]

9797. r_1364_17_complex_formation
   KLMA_30509_folding [cell envelope] -> r 1364 17 complex [cytoplasm]

9798. r_1365_17_complex_formation
   KLMA_30509_folding [cell envelope] -> r 1365 17 complex [cytoplasm]

9799. r_1367_18_complex_formation
   KLMA_30509_folding [cell envelope] -> r 1367 18 complex [cytoplasm]

9800. r_1368_15_complex_formation
   KLMA_30509_folding [cell envelope] -> r 1368 15 complex [cytoplasm]

9801. r_1369_17_complex_formation
   KLMA_30509_folding [cell envelope] -> r 1369 17 complex [cytoplasm]

9802. r_1371_17_complex_formation
   KLMA_30509_folding [cell envelope] -> r 1371 17 complex [cytoplasm]

9803. r_1373_17_complex_formation
   KLMA_30509_folding [cell envelope] -> r 1373 17 complex [cytoplasm]

9804. r_1374_17_complex_formation
   KLMA_30509_folding [cell envelope] -> r 1374 17 complex [cytoplasm]

9805. r_1375_17_complex_formation
   KLMA_30509_folding [cell envelope] -> r 1375 17 complex [cytoplasm]

9806. r_1376_17_complex_formation
   KLMA_30509_folding [cell envelope] -> r 1376 17 complex [cytoplasm]

9807. r_1377_18_complex_formation
   KLMA_30509_folding [cell envelope] -> r 1377 18 complex [cytoplasm]

9808. r_1378_18_complex_formation
   KLMA_30509_folding [cell envelope] -> r 1378 18 complex [cytoplasm]

9809. r_1379_17_complex_formation
   KLMA_30509_folding [cell envelope] -> r 1379 17 complex [cytoplasm]

9810. r_1394_6_fwd_complex_formation
   KLMA_30509_folding [cell envelope] -> r 1394 6 fwd complex [cytoplasm]

9811. r_1394_6_rvs_complex_formation
   KLMA_30509_folding [cell envelope] -> r 1394 6 rvs complex [cytoplasm]

9812. r_1401_17_complex_formation
   KLMA_30509_folding [cell envelope] -> r 1401 17 complex [cytoplasm]

9813. r_1402_17_complex_formation
   KLMA_30509_folding [cell envelope] -> r 1402 17 complex [cytoplasm]

9814. r_1403_17_complex_formation
   KLMA_30509_folding [cell envelope] -> r 1403 17 complex [cytoplasm]

9815. r_1559_17_complex_formation
   KLMA_30509_folding [cell envelope] -> r 1559 17 complex [cytoplasm]

9816. r_1560_17_complex_formation
   KLMA_30509_folding [cell envelope] -> r 1560 17 complex [cytoplasm]

9817. Importing KLMA_30527 into m
   KLMA 30527 peptide [cytoplasm] -> KLMA 30527 peptide [mitochondrion]

9818. export KLMA_30527 subunit from m
   KLMA 30527 subunit [mitochondrion] -> KLMA 30527 subunit [cytoplasm]

9819. Importing KLMA_30530 into m
   KLMA 30530 peptide [cytoplasm] -> KLMA 30530 peptide [mitochondrion]

9820. export KLMA_30530 subunit from m
   KLMA 30530 subunit [mitochondrion] -> KLMA 30530 subunit [cytoplasm]

9821. KLMA_30539 Signal peptidase
   H2O [cytoplasm] + KLMA 30539 translocate 3 [cytoplasm] -> KLMA_30539 [endoplasmic reticulum] + KLMA_30539_sp [endoplasmic reticulum]

9822. KLMA_30539_ERNG_NG_OSTC_complex ER N-glycosylation
   6 Glucose(3)Mannose(9)GlucoseNAc(2)-PP-dolichol [endoplasmic reticulum] + KLMA_30539 [endoplasmic reticulum] -> 6 dolichyl phosphate[endoplasmic reticulum] + KLMA_30539_G3M9 [endoplasmic reticulum]

9823. KLMA_30539_export sp to cytosol
   KLMA_30539_sp [endoplasmic reticulum] -> KLMA 30539 sp [cytoplasm]

9824. KLMA 30539 M9 ERADM sec Sbh1p Sss1p Ssh1p Cdc48p Ubx2p Ufd1p Npl4p complex
   8 Ubiquitin for Transfer [cytoplasm] + KLMA_30539_M9_misf_G5 [endoplasmic reticulum] -> 8 Ubiquitin [cytoplasm] + KLMA 30539 M9 misf G6 [cytoplasm]

9825. KLMA 30539 M9 ERAD sec Dsk2p Rad23p Png1p Uba1p complex
   KLMA 30539 M9 misf G6 [cytoplasm] -> 12 N-acetyl-alpha-D-glucosamine 1-phosphate [cytoplasm] + 42 D-mannose [endoplasmic reticulum] + KLMA 30539 misfolding [cytoplasm]

9826. KLMA 30539 M8 GNG G4 mature GLER COPI formation Arf1p Gea1p Gea2p Rer1p Erd2p Cop1p Sec26p Sec27p Sec21p Ret2p Sec28p Ret3p
   2 H2O [cytoplasm] + 2 GTP [cytoplasm] + KLMA 30539 M8 GNG G4 mature[Golgi] [Golgi] -> 2 H+ [cytoplasm] + 2 phosphate [cytoplasm] + 2 GDP [cytoplasm] + KLMA 30539 M8 GNG G4 mature COPI G1 [cytoplasm]

9827. KLMA 30539 M8 GNG G4 mature GLER COPI uncoating and fission Rer1p Ret2p Cop1p Sec27p Sec21p Bet1p
   KLMA 30539 M8 GNG G4 mature COPI G1 [cytoplasm] -> KLMA_30539_mature [endoplasmic reticulum]

9828. KLMA_30545 Signal peptidase
   H2O [cytoplasm] + KLMA 30545 translocate 3 [cytoplasm] -> KLMA_30545 [endoplasmic reticulum] + KLMA_30545_sp [endoplasmic reticulum]

9829. KLMA_30545_ERNG_NG_OSTC_complex ER N-glycosylation
   5 Glucose(3)Mannose(9)GlucoseNAc(2)-PP-dolichol [endoplasmic reticulum] + KLMA_30545 [endoplasmic reticulum] -> 5 dolichyl phosphate[endoplasmic reticulum] + KLMA_30545_G3M9 [endoplasmic reticulum]

9830. KLMA_30545_export sp to cytosol
   KLMA_30545_sp [endoplasmic reticulum] -> KLMA 30545 sp [cytoplasm]

9831. KLMA_30545_M9_Survaliancecplx formation of misfoled protein_Yos9p_Hrd1p_Hrd3p
   8 Ubiquitin for Transfer [cytoplasm] + KLMA_30545_M9_misf_G5 [endoplasmic reticulum] -> 8 Ubiquitin [cytoplasm] + KLMA 30545 M9 misf G6 [cytoplasm]

9832. KLMA 30545 M9 ERAD sec Dsk2p Rad23p Png1p Uba1p complex
   KLMA 30545 M9 misf G6 [cytoplasm] -> 10 N-acetyl-alpha-D-glucosamine 1-phosphate [cytoplasm] + 35 D-mannose [endoplasmic reticulum] + KLMA 30545 misfolding [cytoplasm]

9833. KLMA 30545 M8 GNG G4 mature transportFromGolgiToOthercompartment
   KLMA 30545 M8 GNG G4 mature[Golgi] [Golgi] -> KLMA 30545 folding [cytoplasm]

9834. KLMA_30583_Post_translation_PSTA_sec_BIP_NEFS_complex
   15 ATP [cytoplasm] + 15 H2O [cytoplasm] + KLMA 30583 translocate 3 [cytoplasm] -> 15 H+ [cytoplasm] + 15 ADP [cytoplasm] + 15 phosphate [cytoplasm] + KLMA_30583 [endoplasmic reticulum]

9835. KLMA_30583_Survaliancecplx formation of misfoled protein_Yos9p_Hrd1p_Hrd3p
   8 Ubiquitin for Transfer [cytoplasm] + KLMA_30583_misf_G5 [endoplasmic reticulum] -> 8 Ubiquitin [cytoplasm] + KLMA 30583 misf G6 [cytoplasm]

9836. KLMA 30583 mature LDSV Arf1p Sec3p Sec5p Sec6p Sec8p Sec10p Sec15p Exo70p Exo84p Sec4p Chc1p Clc1p
   H2O [cytoplasm] + GTP [cytoplasm] + KLMA 30583 mature[Golgi] [Golgi] -> H+ [cytoplasm] + phosphate [cytoplasm] + GDP [cytoplasm] + KLMA_30583_folding [cell envelope]

9837. r_1353_2_complex_formation
   KLMA_30583_folding [cell envelope] -> r 1353 2 complex [cytoplasm]

9838. KLMA_30595_Post_translation_PSTA_sec_BIP_NEFS_complex
   17 ATP [cytoplasm] + 17 H2O [cytoplasm] + KLMA 30595 translocate 3 [cytoplasm] -> 17 H+ [cytoplasm] + 17 ADP [cytoplasm] + 17 phosphate [cytoplasm] + KLMA_30595 [endoplasmic reticulum]

9839. KLMA_30595_Survaliancecplx formation of misfoled protein_Yos9p_Hrd1p_Hrd3p
   8 Ubiquitin for Transfer [cytoplasm] + KLMA_30595_misf_G5 [endoplasmic reticulum] -> 8 Ubiquitin [cytoplasm] + KLMA 30595 misf G6 [cytoplasm]

9840. KLMA 30595 mature LDSV Arf1p Sec3p Sec5p Sec6p Sec8p Sec10p Sec15p Exo70p Exo84p Sec4p Chc1p Clc1p
   H2O [cytoplasm] + GTP [cytoplasm] + KLMA 30595 mature[Golgi] [Golgi] -> H+ [cytoplasm] + phosphate [cytoplasm] + GDP [cytoplasm] + KLMA_30595_folding [cell envelope]

9841. r_0455_3_complex_formation
   KLMA_30595_folding [cell envelope] -> r 0455 3 complex [cytoplasm]

9842. KLMA_30601_Post_translation_PSTA_sec_BIP_NEFS_complex
   14 ATP [cytoplasm] + 14 H2O [cytoplasm] + KLMA 30601 translocate 3 [cytoplasm] -> 14 H+ [cytoplasm] + 14 ADP [cytoplasm] + 14 phosphate [cytoplasm] + KLMA_30601 [endoplasmic reticulum]

9843. KLMA_30601_Survaliancecplx formation of misfoled protein_Yos9p_Hrd1p_Hrd3p
   8 Ubiquitin for Transfer [cytoplasm] + KLMA_30601_misf_G5 [endoplasmic reticulum] -> 8 Ubiquitin [cytoplasm] + KLMA 30601 misf G6 [cytoplasm]

9844. KLMA 30601 mature LDSV Arf1p Sec3p Sec5p Sec6p Sec8p Sec10p Sec15p Exo70p Exo84p Sec4p Chc1p Clc1p
   H2O [cytoplasm] + GTP [cytoplasm] + KLMA 30601 mature[Golgi] [Golgi] -> H+ [cytoplasm] + phosphate [cytoplasm] + GDP [cytoplasm] + KLMA_30601_folding [cell envelope]

9845. r_1383_6_fwd_complex_formation
   KLMA_30601_folding [cell envelope] -> r 1383 6 fwd complex [cytoplasm]

9846. r_1383_6_rvs_complex_formation
   KLMA_30601_folding [cell envelope] -> r 1383 6 rvs complex [cytoplasm]

9847. r_1478_12_fwd_complex_formation
   KLMA_30601_folding [cell envelope] -> r 1478 12 fwd complex [cytoplasm]

9848. r_1478_12_rvs_complex_formation
   KLMA_30601_folding [cell envelope] -> r 1478 12 rvs complex [cytoplasm]

9849. r_1705_1_fwd_complex_formation
   KLMA_30601_folding [cell envelope] -> r 1705 1 fwd complex [cytoplasm]

9850. r_1705_1_rvs_complex_formation
   KLMA_30601_folding [cell envelope] -> r 1705 1 rvs complex [cytoplasm]

9851. KLMA_30607_Post_translation_PSTA_sec_BIP_NEFS_complex
   17 ATP [cytoplasm] + 17 H2O [cytoplasm] + KLMA 30607 translocate 3 [cytoplasm] -> 17 H+ [cytoplasm] + 17 ADP [cytoplasm] + 17 phosphate [cytoplasm] + KLMA_30607 [endoplasmic reticulum]

9852. KLMA_30607_Survaliancecplx formation of misfoled protein_Yos9p_Hrd1p_Hrd3p
   8 Ubiquitin for Transfer [cytoplasm] + KLMA_30607_misf_G5 [endoplasmic reticulum] -> 8 Ubiquitin [cytoplasm] + KLMA 30607 misf G6 [cytoplasm]

9853. KLMA 30607 mature LDSV Arf1p Sec3p Sec5p Sec6p Sec8p Sec10p Sec15p Exo70p Exo84p Sec4p Chc1p Clc1p
   H2O [cytoplasm] + GTP [cytoplasm] + KLMA 30607 mature[Golgi] [Golgi] -> H+ [cytoplasm] + phosphate [cytoplasm] + GDP [cytoplasm] + KLMA_30607_folding [cell envelope]

9854. r_1321_22_fwd_complex_formation
   KLMA_30607_folding [cell envelope] -> r 1321 22 fwd complex [cytoplasm]

9855. r_1321_22_rvs_complex_formation
   KLMA_30607_folding [cell envelope] -> r 1321 22 rvs complex [cytoplasm]

9856. r_1323_22_fwd_complex_formation
   KLMA_30607_folding [cell envelope] -> r 1323 22 fwd complex [cytoplasm]

9857. r_1323_22_rvs_complex_formation
   KLMA_30607_folding [cell envelope] -> r 1323 22 rvs complex [cytoplasm]

9858. r_1324_22_fwd_complex_formation
   KLMA_30607_folding [cell envelope] -> r 1324 22 fwd complex [cytoplasm]

9859. r_1324_22_rvs_complex_formation
   KLMA_30607_folding [cell envelope] -> r 1324 22 rvs complex [cytoplasm]

9860. r_1331_22_fwd_complex_formation
   KLMA_30607_folding [cell envelope] -> r 1331 22 fwd complex [cytoplasm]

9861. r_1331_22_rvs_complex_formation
   KLMA_30607_folding [cell envelope] -> r 1331 22 rvs complex [cytoplasm]

9862. r_1334_22_fwd_complex_formation
   KLMA_30607_folding [cell envelope] -> r 1334 22 fwd complex [cytoplasm]

9863. r_1334_22_rvs_complex_formation
   KLMA_30607_folding [cell envelope] -> r 1334 22 rvs complex [cytoplasm]

9864. r_1335_22_fwd_complex_formation
   KLMA_30607_folding [cell envelope] -> r 1335 22 fwd complex [cytoplasm]

9865. r_1335_22_rvs_complex_formation
   KLMA_30607_folding [cell envelope] -> r 1335 22 rvs complex [cytoplasm]

9866. r_1336_22_fwd_complex_formation
   KLMA_30607_folding [cell envelope] -> r 1336 22 fwd complex [cytoplasm]

9867. r_1336_22_rvs_complex_formation
   KLMA_30607_folding [cell envelope] -> r 1336 22 rvs complex [cytoplasm]

9868. r_1337_22_fwd_complex_formation
   KLMA_30607_folding [cell envelope] -> r 1337 22 fwd complex [cytoplasm]

9869. r_1337_22_rvs_complex_formation
   KLMA_30607_folding [cell envelope] -> r 1337 22 rvs complex [cytoplasm]

9870. r_1338_22_fwd_complex_formation
   KLMA_30607_folding [cell envelope] -> r 1338 22 fwd complex [cytoplasm]

9871. r_1338_22_rvs_complex_formation
   KLMA_30607_folding [cell envelope] -> r 1338 22 rvs complex [cytoplasm]

9872. r_1339_22_fwd_complex_formation
   KLMA_30607_folding [cell envelope] -> r 1339 22 fwd complex [cytoplasm]

9873. r_1339_22_rvs_complex_formation
   KLMA_30607_folding [cell envelope] -> r 1339 22 rvs complex [cytoplasm]

9874. r_1343_22_fwd_complex_formation
   KLMA_30607_folding [cell envelope] -> r 1343 22 fwd complex [cytoplasm]

9875. r_1343_22_rvs_complex_formation
   KLMA_30607_folding [cell envelope] -> r 1343 22 rvs complex [cytoplasm]

9876. r_1344_22_fwd_complex_formation
   KLMA_30607_folding [cell envelope] -> r 1344 22 fwd complex [cytoplasm]

9877. r_1344_22_rvs_complex_formation
   KLMA_30607_folding [cell envelope] -> r 1344 22 rvs complex [cytoplasm]

9878. r_1350_22_fwd_complex_formation
   KLMA_30607_folding [cell envelope] -> r 1350 22 fwd complex [cytoplasm]

9879. r_1350_22_rvs_complex_formation
   KLMA_30607_folding [cell envelope] -> r 1350 22 rvs complex [cytoplasm]

9880. r_1355_22_fwd_complex_formation
   KLMA_30607_folding [cell envelope] -> r 1355 22 fwd complex [cytoplasm]

9881. r_1355_22_rvs_complex_formation
   KLMA_30607_folding [cell envelope] -> r 1355 22 rvs complex [cytoplasm]

9882. r_1380_20_fwd_complex_formation
   KLMA_30607_folding [cell envelope] -> r 1380 20 fwd complex [cytoplasm]

9883. r_1380_20_rvs_complex_formation
   KLMA_30607_folding [cell envelope] -> r 1380 20 rvs complex [cytoplasm]

9884. r_1381_20_fwd_complex_formation
   KLMA_30607_folding [cell envelope] -> r 1381 20 fwd complex [cytoplasm]

9885. r_1381_20_rvs_complex_formation
   KLMA_30607_folding [cell envelope] -> r 1381 20 rvs complex [cytoplasm]

9886. r_1382_23_fwd_complex_formation
   KLMA_30607_folding [cell envelope] -> r 1382 23 fwd complex [cytoplasm]

9887. r_1382_23_rvs_complex_formation
   KLMA_30607_folding [cell envelope] -> r 1382 23 rvs complex [cytoplasm]

9888. r_1390_22_fwd_complex_formation
   KLMA_30607_folding [cell envelope] -> r 1390 22 fwd complex [cytoplasm]

9889. r_1390_22_rvs_complex_formation
   KLMA_30607_folding [cell envelope] -> r 1390 22 rvs complex [cytoplasm]

9890. r_1398_22_fwd_complex_formation
   KLMA_30607_folding [cell envelope] -> r 1398 22 fwd complex [cytoplasm]

9891. r_1398_22_rvs_complex_formation
   KLMA_30607_folding [cell envelope] -> r 1398 22 rvs complex [cytoplasm]

9892. r_1426_14_fwd_complex_formation
   KLMA_30607_folding [cell envelope] -> r 1426 14 fwd complex [cytoplasm]

9893. r_1426_14_rvs_complex_formation
   KLMA_30607_folding [cell envelope] -> r 1426 14 rvs complex [cytoplasm]

9894. r_1434_14_fwd_complex_formation
   KLMA_30607_folding [cell envelope] -> r 1434 14 fwd complex [cytoplasm]

9895. r_1434_14_rvs_complex_formation
   KLMA_30607_folding [cell envelope] -> r 1434 14 rvs complex [cytoplasm]

9896. r_1562_22_fwd_complex_formation
   KLMA_30607_folding [cell envelope] -> r 1562 22 fwd complex [cytoplasm]

9897. r_1562_22_rvs_complex_formation
   KLMA_30607_folding [cell envelope] -> r 1562 22 rvs complex [cytoplasm]

9898. r_1568_22_fwd_complex_formation
   KLMA_30607_folding [cell envelope] -> r 1568 22 fwd complex [cytoplasm]

9899. r_1568_22_rvs_complex_formation
   KLMA_30607_folding [cell envelope] -> r 1568 22 rvs complex [cytoplasm]

9900. r_1569_22_fwd_complex_formation
   KLMA_30607_folding [cell envelope] -> r 1569 22 fwd complex [cytoplasm]

9901. r_1569_22_rvs_complex_formation
   KLMA_30607_folding [cell envelope] -> r 1569 22 rvs complex [cytoplasm]

9902. r_1585_22_fwd_complex_formation
   KLMA_30607_folding [cell envelope] -> r 1585 22 fwd complex [cytoplasm]

9903. r_1585_22_rvs_complex_formation
   KLMA_30607_folding [cell envelope] -> r 1585 22 rvs complex [cytoplasm]

9904. KLMA_30617 Signal peptidase
   H2O [cytoplasm] + KLMA 30617 translocate 3 [cytoplasm] -> KLMA_30617 [endoplasmic reticulum] + KLMA_30617_sp [endoplasmic reticulum]

9905. KLMA_30617_ERNG_NG_OSTC_complex ER N-glycosylation
   2 Glucose(3)Mannose(9)GlucoseNAc(2)-PP-dolichol [endoplasmic reticulum] + KLMA_30617 [endoplasmic reticulum] -> 2 dolichyl phosphate[endoplasmic reticulum] + KLMA_30617_G3M9 [endoplasmic reticulum]

Subsystem: Transport